# Streptomycin biosynthesis - Rippkaea orientalis PCC 8802
KEGG pathway cyh00521
Organism: Rippkaea orientalis PCC 8802 (Prokaryotes > Bacteria > Cyanobacteriota > Rippkaea)
Derived from the reference map by orthology, which does not show that the pathway is active here.
Class: Metabolism > Biosynthesis of other secondary metabolites

dTDP-L-Rha biosynthesis, Glc-1P => dTDP-L-Rha (module M00793, complete in this genome)
1) D-Glucose 1-phosphate => dTDP-glucose. dTTP + D-Glucose 1-phosphate <=> Diphosphate + dTDP-glucose (R02328, EC 2.7.7.24). Catalysed by glucose-1-phosphate thymidylyltransferase: Cyan8802_0493.
2) dTDP-glucose => dTDP-4-oxo-6-deoxy-D-glucose. dTDP-glucose <=> dTDP-4-oxo-6-deoxy-D-glucose + H2O (R06513, EC 4.2.1.46). Catalysed by dTDP-glucose 4,6-dehydratase: Cyan8802_0494.
3) dTDP-4-oxo-6-deoxy-D-glucose <=> dTDP-4-dehydro-beta-L-rhamnose (R06514, EC 5.1.3.13). Catalysed by dTDP-4-dehydrorhamnose 3,5-epimerase: Cyan8802_2785, Cyan8802_3694.
4) dTDP-4-dehydro-beta-L-rhamnose => dTDP-L-rhamnose. dTDP-L-rhamnose + NADP+ <=> dTDP-4-dehydro-beta-L-rhamnose + NADPH + H+ (R02777, EC 1.1.1.133). Catalysed by dTDP-4-dehydrorhamnose reductase: Cyan8802_0492, Cyan8802_0091.

Further reactions
D-Glucose 1-phosphate <=> D-Glucose 6-phosphate (R08639, EC 5.4.2.2). Catalysed by phosphoglucomutase: Cyan8802_2833.
1D-myo-Inositol 3-phosphate => myo-Inositol. 1D-myo-Inositol 3-phosphate + H2O <=> myo-Inositol + Orthophosphate (R01187, EC 3.1.3.25). Catalysed by myo-inositol-1(or 4)-monophosphatase: Cyan8802_0555, Cyan8802_4037.
D-Glucose => D-Glucose 6-phosphate. ATP + D-Glucose <=> ADP + D-Glucose 6-phosphate (R00299, EC 2.7.1.2). Catalysed by glucokinase: Cyan8802_3364; glucokinase: Cyan8802_3703.

Modules complete in this genome
dTDP-L-Rha biosynthesis, Glc-1P => dTDP-L-Rha (M00793)
